Selenocompound metabolism in Saccharopolyspora erythraea (strain NRRL 23338)
Subsystem of Path2Models BMID000000140957, a genome-scale metabolic model of Saccharopolyspora erythraea (strain NRRL 23338). It holds 13 reactions and 25 genes.
The model assigns no subsystems; reactions are grouped by the KEGG pathway of their KEGG reaction, so a group may be only a fragment of its pathway. Arrows are two-way because the pipeline did not curate directions.

reaction | equation | compartment | EC | gene rule | PMID
MNXR15372_i: Hydrogen selenide:NADP+ oxidoreductase | 2 H(+) + 3 H2O + 3 NADP(+) + hydrogen selenide <-> 5 H(+) + selenous acid + 3 NADPH | intracellular | 1.8.1.2, 1.8.1.9 | SACE_RS01390 [SACE_0284] or SACE_RS04555 [SACE_0932] or SACE_RS17625 [SACE_3636] or SACE_RS30320 [SACE_6311] or SACE_RS34150 [SACE_7076] or trxB [SACE_7384] | -
MNXR4805_i: ATP:selenide, water phosphotransferase | H2O + ATP + hydrogen selenide <-> H(+) + selenophosphate + AMP + phosphate | intracellular | 2.7.9.3 | selD [SACE_3560] or MetaCyc_GD36_203517_MONOMER | -
MNXR55909_i: selenophosphate:L-seryl-tRNASec selenium transferase | H(+) + phosphate + L-selenocysteinyl-tRNA(Sec) <-> selenophosphate + L-seryl-tRNA(Sec) | intracellular | 2.9.1.1 | selA [SACE_3552] or MetaCyc_GD36_203508_MONOMER | -
MNXR57189_i: L-selenocysteine selenide-lyase (L-alanine-forming) | H(+) + L-alanine zwitterion + an oxidized electron acceptor + hydrogen selenide <-> AH2 + L-selenocysteine zwitterion | intracellular | 4.4.1.16 | SACE_RS10650 [SACE_2177] or MetaCyc_GD36_202164_MONOMER or MetaCyc_GD36_204075_MONOMER | -
MNXR15849_i: O-phosphorylhomoserine:selenocysteine Se-(3-amino-3-carboxypropyl)transferase | H(+) + O-phosphonato-L-homoserine(2-) + L-selenocysteine zwitterion <-> H(+) + L-selenocystathionine + phosphate | intracellular | 2.5.1.-, 2.5.1.48 | SACE_RS04405 [SACE_0902] | -
MNXR11613_i: O4-succinyl-L-homoserine:L-selenocysteine Se-(3-amino-3-carboxypropyl)transferase | H(+) + L-selenocystathionine + succinate(2-) <-> L-selenocysteine zwitterion + O-succinyl-L-homoserinate(1-) | intracellular | 2.5.1.48 | SACE_RS04405 [SACE_0902] | -
MNXR15847_i: Selenocystathionine L-homocysteine-lyase (deaminating) | 2 H(+) + NH4(+) + pyruvate + selenohomocysteine <-> 2 H(+) + L-selenocystathionine + H2O | intracellular | 4.4.1.8 | SACE_RS14795 [SACE_3049] | -
MNXR55908_i: ATP:selenate adenylyltransferase | 2 H(+) + selenic acid + ATP <-> 2 H(+) + diphosphate(3-) + adenosine 5'-phosphoselenate | intracellular | 2.7.7.4 | SACE_RS07215 [SACE_1473] or cysD [SACE_1474] or cysC [SACE_3527] or cysD [SACE_3530] or SACE_RS17120 [SACE_3531] | -
MNXR59708_i: Selenomethionine:tRNAMet ligase (AMP-forming) | diphosphate(3-) + AMP + Sem-tRNA(Met) <-> L-selenomethionine + ATP + tRNA(Met) | intracellular | 6.1.1.10 | metG [SACE_0799] | -
MNXR59707_i: Selenomethionine methanethiol-lyase (deaminating) | NH4(+) + 2-oxobutanoate + methylselenol <-> L-selenomethionine + H2O | intracellular | 4.4.1.1, 4.4.1.11 | SACE_RS16380 [SACE_3377] or SACE_RS29440 [SACE_6136] | -
MNXR61122_i: 5-methyltetrahydropteroyltri-L-glutamate:L-selenohomocysteine Se-methyltransferase | 5 H(+) + L-selenomethionine + tetrahydropteroyltri-L-glutamate(4-) <-> 5 H(+) + selenohomocysteine + 5-methyltetrahydropteroyltri-L-glutamate(4-) | intracellular | 2.1.1.13, 2.1.1.14 | metH [SACE_3898] or metE [SACE_4744] or metE [SACE_6349] or SACE_RS34030 [SACE_7052] | -
MNXR61123_i: Se-methyl-L-selenocysteine methaneselenol-lyase (deaminating; pyruvate-forming) | H2O + Se-methyl-L-selenocysteine zwitterion <-> NH4(+) + pyruvate + methylselenol | intracellular | 4.4.1.16 | SACE_RS10650 [SACE_2177] | -
MNXR61128_i: methaneselenol:NADP+ oxidoreductase | 2 H2O + 2 NADP(+) + methylselenol <-> 2 H(+) + Methylselenic acid + 2 NADPH | intracellular | 1.8.1.9 | SACE_RS01390 [SACE_0284] or SACE_RS04555 [SACE_0932] or SACE_RS17625 [SACE_3636] or SACE_RS30320 [SACE_6311] or SACE_RS34150 [SACE_7076] or trxB [SACE_7384] | -